One subsystem of Escherichia sp. 1_1_43 (cgj-tang/MAMBO_MCMC_run), a genome-scale metabolic model of Escherichia sp.: 18 reactions and 17 genes.
The model file names no subsystems; reactions are grouped by the subsystem or pathway that their identifiers have in BiGG, VMH, KEGG or MetaCyc, so a group may be only a fragment of its pathway.

1. glucosyltransferase I (LPS core synthesis), EC 2.4.1.-
   inner core oligosaccharide lipid A (E coli) + UDPglucose -> glucosyl-inner core oligosaccharide lipid A + H+ + UDP  (cytosol)
   Genes: 0000000.0.peg.1696

2. glucosyltransferase II (LPS core synthesis), EC 2.4.1.-
   galactosyl-glucosyl-inner core oligosaccharide lipid A + UDPglucose -> glucosyl-galactosyl-glucosyl-inner core oligosaccharide lipid A + H+ + UDP  (cytosol)
   Genes: 0000000.0.peg.1694

3. glucosyltransferase III (LPS core synthesis), EC 2.4.1.-
   glucosyl-galactosyl-glucosyl-inner core oligosaccharide lipid A + UDPglucose -> glucosyl-glucosyl-galactosyl-glucosyl-inner core oligosaccharide lipid A + H+ + UDP  (cytosol)
   Genes: 0000000.0.peg.1691

4. D-glycero-D-manno-heptose 7-phosphate kinase, EC 2.7.1.167, 2.7.7.70
   ATP + D-Glycero-D-manno-heptose 7-phosphate -> ADP + D-Glycero-D-manno-heptose 1,7-bisphosphate + H+  (cytosol)
   Genes: 0000000.0.peg.1007

5. D-glycero-D-manno-heptose 1,7-bisphosphate phosphatase, EC 3.1.3.82, 3.1.3.83
   D-Glycero-D-manno-heptose 1,7-bisphosphate + H2O -> D-Glycero-D-manno-heptose 1-phosphate + phosphate  (cytosol)
   Genes: 0000000.0.peg.284

6. D-glycero-D-manno-hepose 1-phosphate adenyltransferase, EC 2.7.1.167, 2.7.7.70
   ATP + D-Glycero-D-manno-heptose 1-phosphate + H+ -> ADP-D-glycero-D-manno-heptose + Diphosphate  (cytosol)
   Genes: 0000000.0.peg.1007

7. ADP-D-glycero-D-manno-heptose epimerase, EC 5.1.3.20
   ADP-D-glycero-D-manno-heptose -> ADP-L-glycero-D-manno-heptose  (cytosol)
   Genes: 0000000.0.peg.1685

8. heptosyltransferase I (LPS core synthesis), EC 2.4.1.-
   ADP-L-glycero-D-manno-heptose + KDO(2)-lipid (A) -> ADP + H+ + heptosyl-kdo2-lipidA  (cytosol)
   Genes: 0000000.0.peg.1687

9. heptosyltransferase II (LPS core synthesis), EC 2.4.1.-
   ADP-L-glycero-D-manno-heptose + heptosyl-kdo2-lipidA -> ADP + H+ + heptosyl-heptosyl-kdo2-lipidA  (cytosol)
   Genes: 0000000.0.peg.1686

10. LPS heptose kinase I (LPS core synthesis), EC 2.7.1.166
   ATP + heptosyl-heptosyl-kdo2-lipidA -> ADP + H+ + phospho-heptosyl-heptosyl-kdo2-lipidA  (cytosol)
   Genes: 0000000.0.peg.1695

11. heptosyltransferase III (LPS core synthesis), EC 2.4.1.-
   ADP-L-glycero-D-manno-heptose + phospho-heptosyl-heptosyl-kdo2-lipidA -> ADP + H+ + heptosyl-phospho-heptosyl-heptosyl-kdo2-lipidA  (cytosol)
   Genes: 0000000.0.peg.1697

12. LPS heptose kinase II (LPS core synthesis), EC 2.7.1.167
   ATP + heptosyl-phospho-heptosyl-heptosyl-kdo2-lipidA -> ADP + H+ + phospho-heptosyl-phospho-heptosyl-heptosyl-kdo2-lipidA  (cytosol)
   Genes: 0000000.0.peg.1692

13. 3-deoxy-manno-octulosonate-8-phosphatase, EC 3.1.3.45
   H2O + 3-Deoxy-D-manno-octulosonate 8-phosphate -> 3-Deoxy-D-manno-2-octulosonate + phosphate  (cytosol)
   Genes: 0000000.0.peg.1139

14. 3-deoxy-D-manno-octulosonic acid transferase, EC 2.4.99.12
   CMP-3-deoxy-D-manno-octulosonate + 2,3,23-Tetrakis(beta-hydroxymyristoyl)-D-glucosaminyl-1,6-beta-D-glucosamine 1,4-bisphosphate -> CMP + H+ + KDO-lipid IV(A)  (cytosol)
   Genes: 0000000.0.peg.1698

15. UDP-N-acetylglucosamine acyltransferase, EC 2.3.1.129
   (R)-3-Hydroxytetradecanoyl-[acyl-carrier protein] + UDP-N-acetyl-alpha-D-glucosamine(2-) <-> acyl carrier protein + UDP-3-O-(3-hydroxytetradecanoyl)-N-acetylglucosamine  (cytosol)
   Genes: 0000000.0.peg.264

16. UDP-3-O-acetylglucosamine deacetylase, EC 3.5.1.108
   H2O + UDP-3-O-(3-hydroxytetradecanoyl)-N-acetylglucosamine -> acetate + UDP-3-O-(3-hydroxytetradecanoyl)-D-glucosamine  (cytosol)
   Genes: 0000000.0.peg.178

17. UDP-3-O-(3-hydroxymyristoyl)glucosamine acyltransferase, EC 2.3.1.191
   (R)-3-Hydroxytetradecanoyl-[acyl-carrier protein] + UDP-3-O-(3-hydroxytetradecanoyl)-D-glucosamine -> acyl carrier protein + H+ + UDP-2,3-bis(3-hydroxytetradecanoyl)glucosamine  (cytosol)
   Genes: 0000000.0.peg.262

18. Lipid A disaccaride synthase, EC 2.4.1.182
   2,3-Bis(3-hydroxytetradecanoyl)-beta-D-glucosaminyl 1-phosphate + UDP-2,3-bis(3-hydroxytetradecanoyl)glucosamine -> H+ + Lipid A Disaccharide + UDP  (cytosol)
   Genes: 0000000.0.peg.265

Subsystem: Lipopolysaccharide Biosynthesis / Recycling